Path2Models BMID000000141602: Steroid hormone biosynthesis
Organism: Chloroflexus aggregans (strain MD-66 / DSM 9485)
3 reactions and 1 gene.
The model assigns no subsystems; reactions are grouped by the KEGG pathway of their KEGG reaction, so a group may be only a fragment of its pathway. Arrows are two-way because the pipeline did not curate directions.

1. Testosterone:NADP+ 17-oxidoreductase, EC 1.1.1.239, 1.1.1.51, 1.1.1.62, 1.1.1.63, 1.1.1.64
   H(+) + androstenedione + NADPH <-> testosterone + NADP(+)  (intracellular)
   Genes: MetaCyc_GHS8_553_MONOMER

2. Androsterone:NADP+ oxidoreductase, EC 1.1.1.209, 1.1.1.213, 1.1.1.50
   H(+) + 5alpha-androstane-3,17-dione + NADPH <-> NADP(+) + androsterone  (intracellular)

3. Pregnenolone:NAD+ 3-oxidoreductase, EC 1.1.1.145, 1.1.1.51, 5.3.3.1
   H(+) + NADH(2-) + progesterone <-> pregnenolone + NAD(+)  (intracellular)
   Genes: MetaCyc_GHS8_553_MONOMER